Pyrimidine catabolism in Staphylococcus aureus M0673
Subsystem of AGORA2 Staphylococcus aureus M0673, a genome-scale metabolic model of Staphylococcus aureus M0673, version 2.01. It holds 10 reactions and 4 genes.

1. DCMP Deaminase, EC 3.5.4.12
   dCMP + H2O + H+ <-> dUMP + Ammonium  (cytosol)
   Genes: B460_RS11425

2. 5-Nucleotidase (dUMP), EC 3.1.3.5, 3.1.3.89
   dUMP + H2O -> Deoxyuridine + phosphate  (cytosol)
   Genes: B460_RS17470

3. 5-Nucleotidase (UMP), EC 3.1.3.5
   H2O + UMP -> phosphate + Uridine  (cytosol)
   Genes: B460_RS17470

4. Pyrimidine-Nucleoside Phosphorylase (Uracil), EC 2.4.2.2, 2.4.2.3
   phosphate + Uridine <-> alpha-D-Ribose 1-phosphate + uracil  (cytosol)
   Genes: B460_RS14410

5. pyrimidine nucleoside phosphorylase cytosine, EC 2.4.2.2
   cytosine + alpha-D-Ribose 1-phosphate <-> Cytidine + phosphate  (cytosol)
   Genes: B460_RS14410

6. Cytidine Deaminase, EC 3.5.4.5
   Cytidine + H2O + H+ -> Ammonium + Uridine  (cytosol)
   Genes: B460_RS11325

7. 5-Nucleotidase (dCMP), EC 3.1.3.5, 3.1.3.89
   dCMP + H2O -> Deoxycytidine + phosphate  (cytosol)
   Genes: B460_RS17470

8. Deoxycytidine Deaminase, EC 3.5.4.5
   Deoxycytidine + H2O + H+ -> Deoxyuridine + Ammonium  (cytosol)
   Genes: B460_RS11325

9. 5-Nucleotidase (CMP), EC 3.1.3.5, 3.1.3.91
   CMP + H2O -> Cytidine + phosphate  (cytosol)
   Genes: B460_RS17470

10. 5-Nucleotidase (dTMP), EC 3.1.3.35, 3.1.3.5, 3.1.3.89
   dTMP + H2O -> phosphate + Thymidine  (cytosol)
   Genes: B460_RS17470